One subsystem of EMBL GEMs Corynebacterium glucuronolyticum DSM 44120, a genome-scale metabolic model of Corynebacterium glucuronolyticum DSM 44120: 5 reactions and 2 genes.
The model file names no subsystems; reactions are grouped by the subsystem or pathway that their identifiers have in BiGG, VMH, KEGG or MetaCyc, so a group may be only a fragment of its pathway.

1. Beta glucosidase  cellobiose, EC 3.2.1.21, 3.2.1.74
   H2O + Cellobiose -> 2 D-Glucose  (extracellular space)
   Genes: CGLUCO_RS02815

2. Beta glucosidase  methyl alpha D glucoside, EC 3.2.1.21
   H2O + Alpha Methyl D glucoside -> D-Glucose + Methanol  (extracellular space)
   Genes: CGLUCO_RS02815

3. Beta glucosidase, EC 3.2.1.21
   H2O + Beta Methylglucoside -> D-Glucose + Methanol  (extracellular space)
   Genes: CGLUCO_RS02815

4. FORAMD, EC 3.5.1.49
   H2O + Formamide -> Formate + Ammonium  (cytosol)

5. Gluconokinase, EC 2.7.1.12
   ATP + D Gluconate -> 6-Phospho-D-gluconate + ADP + H+  (cytosol)
   Genes: CGLUCO_RS02655

Subsystem: Carbohydrates and related molecules